Path2Models BMID000000140493: Benzoate degradation
Organism: Methanocaldococcus jannaschii (strain ATCC 43067 / DSM 2661 / JAL-1 / JCM 10045 / NBRC 100440)
1 reaction and 1 gene.
The model assigns no subsystems; reactions are grouped by the KEGG pathway of their KEGG reaction, so a group may be only a fragment of its pathway. Arrows are two-way because the pipeline did not curate directions.

1. Acetyl-CoA:acetyl-CoA C-acetyltransferase (MNXR341_i), EC 2.3.1.16, 2.3.1.9
   CoA + acetoacetyl-CoA(4-) <-> 2 acetyl-CoA(4-)  (intracellular)
   Genes: MJ_RS08270 [MJ_1549]